manualGapfilling (sysbiolux/ISB705MetabolicNetworkModeling): Flavonoid biosynthesis
Organism: Arabidopsis thaliana
4 reactions and 3 genes.

1. dihydroflavonol 4-reductase (dihydrokaempferol 4-reductase) (DFR)
   Dihydrokaempferol + H+_c + NADPH -> NADP+ + cis-3,4-Leucopelargonidin  (unknownCompartment3)
   Genes: DFR
   Note: GENE_LIST: AT5G42800
Gene Name:
Enzyme Name: dihydroflavonol 4-reductase (dihydrokaempferol 4-reductase) (DFR)
EC: 1.1.1.219

2. leucoanthocyanidin dioxygenase, putative / anthocyanidin synthase, putative
   2-Oxoglutarate_c + Oxygen_c + cis-3,4-Leucopelargonidin -> CO2_c + Dihydrokaempferol + H2O_c + Succinate_c  (unknownCompartment3)
   Genes: AT4G22870 or LDOX
   Note: GENE_LIST: AT4G22870 AT4G22880
Gene Name:
Enzyme Name: leucoanthocyanidin dioxygenase, putative / anthocyanidin synthase, putative
EC: 1.14.11.19

3. dihydroflavonol 4-reductase (dihydrokaempferol 4-reductase) (DFR)
   NADPH + Taxifolin -> Leucocyanidin + NADP+  (unknownCompartment3)
   Genes: DFR
   Note: GENE_LIST: AT5G42800
Gene Name:
Enzyme Name: dihydroflavonol 4-reductase (dihydrokaempferol 4-reductase) (DFR)
EC: 1.1.1.219

4. leucoanthocyanidin dioxygenase, putative / anthocyanidin synthase, putative
   2-Oxoglutarate_c + Leucocyanidin + Oxygen_c -> CO2_c + H2O_c + Succinate_c + Taxifolin  (unknownCompartment3)
   Genes: AT4G22870 or LDOX
   Note: GENE_LIST: AT4G22870 AT4G22880
Gene Name:
Enzyme Name: leucoanthocyanidin dioxygenase, putative / anthocyanidin synthase, putative
EC: 1.14.11.19